alpha-Linolenic acid metabolism - Sulfitobacter sp. S190
KEGG pathway susq00592
Organism: Sulfitobacter sp. S190 (Prokaryotes > Bacteria > Alphaproteobacteria > Sulfitobacter)
Derived from the reference map by orthology, which does not show that the pathway is active here.
Only part of this genome's gene assignments is listed here.
Class: Metabolism > Lipid metabolism

## Reactions
  3-Oxo-OPC8-CoA => OPC6-CoA. OPC6-CoA + Acetyl-CoA <=> CoA + 3-Oxo-OPC8-CoA (R07891, EC 2.3.1.16). Catalysed by acetyl-CoA acyltransferase: K3756_14855.
  3-Oxo-OPC6-CoA => OPC4-CoA. OPC4-CoA + Acetyl-CoA <=> CoA + 3-Oxo-OPC6-CoA (R07895, EC 2.3.1.16). Catalysed by acetyl-CoA acyltransferase: K3756_14855.
  3-Oxo-OPC4-CoA => (+)-7-Isojasmonic acid CoA. (+)-7-Isojasmonic acid CoA + Acetyl-CoA <=> CoA + 3-Oxo-OPC4-CoA (R07899, EC 2.3.1.16). Catalysed by acetyl-CoA acyltransferase: K3756_14855.
